AGORA2 Streptococcus pneumoniae GA17719: genome-scale metabolic model of Streptococcus pneumoniae GA17719 (version 2.01)
AGORA2 reconstructs the metabolism of human-associated microbes: drafts from KBase/ModelSEED refined with the DEMETER pipeline (Heinken et al. 2023, PMID 36658342).

The model has 1094 reactions, 942 metabolites and 632 genes. Metabolites by compartment: cytosol 803, extracellular space 139.

Subsystems (reactions, genes):
- Exchange/demand reaction: 151, 106
- Transport, extracellular: 138, 116
- Glycerophospholipid metabolism: 123, 16
- Fatty acid synthesis: 92, 3
- Nucleotide interconversion: 53, 24
- Cell wall biosynthesis: 51, 20
- Glycolysis/gluconeogenesis: 30, 30
- Folate metabolism: 23, 17
- Valine, leucine, and isoleucine metabolism: 22, 12
- Pyrimidine synthesis: 22, 15
- Methionine and cysteine metabolism: 20, 21
- Starch and sucrose metabolism: 19, 7
- Ubiquinone and other terpenoid-quinone biosynthesis: 18, 0
- Peptide metabolism: 18, 2
- Pentose phosphate pathway: 18, 18
- Pyruvate metabolism: 15, 18
- Aminosugar metabolism: 15, 18
- Arginine and proline metabolism: 13, 9
- Vitamin B12 metabolism: 11, 1
- Purine synthesis: 11, 11
- Vitamin B2 metabolism: 11, 9
- Glycine, serine, alanine, and threonine metabolism: 11, 8
- Phenylalanine metabolism: 11, 12
- NAD metabolism: 11, 9
- Galactose metabolism: 10, 14
- CoA synthesis: 9, 10
- Terpenoid backbone biosynthesis: 9, 1
- Thiamine metabolism: 9, 12
- Lysine metabolism: 8, 7
- Alanine and aspartate metabolism: 8, 9
- Tryptophan metabolism: 8, 11
- Plant polysaccharide degradation: 8, 1
- Purine catabolism: 7, 6
- Heme synthesis: 7, 2
- Pyrimidine catabolism: 7, 7
- Fructose and mannose metabolism: 7, 7
- Pentose and glucuronate interconversions: 6, 4
- Glutamate metabolism: 6, 5
- Cholesterol metabolism: 6, 2
- Glutathione metabolism: 5, 3
- Reactions with no subsystem: 5, 7
- Squalene and cholesterol synthesis: 5, 5
- Vitamin B6 metabolism: 4, 5
- Butanoate metabolism: 4, 6
- Nucleotide salvage pathway: 4, 4
- Urea cycle: 4, 2
- Tetrahydrobiopterin metabolism: 3, 2
- Hyaluronan metabolism: 3, 0
- Inositol phosphate metabolism: 3, 1
- Propanoate metabolism: 3, 4
- Tyrosine metabolism: 3, 4
- Fatty acid oxidation: 2, 3
- Drug metabolism: 2, 2
- Citric acid cycle: 2, 0
- Nucleotide sugar metabolism: 2, 2
- Lipopolysaccharide biosynthesis: 2, 2
- tRNA Charging: 2, 1
- ROS detoxification: 2, 2
- Benzoate degradation: 1, 1
- Ascorbate and aldarate metabolism: 1, 1
- Biotin metabolism: 1, 3
- Miscellaneous: 1, 1
- Biosynthesis of siderophore group nonribosomal peptides: 1, 1
- Glyoxylate and dicarboxylate metabolism: 1, 1
- Oxidative phosphorylation: 1, 1
- Lipoate metabolism: 1, 1
- Others: 1, 2
- Sulfur metabolism: 1, 2
- Methane metabolism: 1, 0
- Unassigned: 1, 3